One subsystem of Lactobacillus plantarum strain FlyG20.1.4 (Tjmoutinho/Lactobacillus), a genome-scale metabolic model of Lactiplantibacillus plantarum: 3 reactions and 4 genes.
The model file names no subsystems; reactions are grouped by the subsystem or pathway that their identifiers have in BiGG, VMH, KEGG or MetaCyc, so a group may be only a fragment of its pathway.

1. 2-phenylacetamide amidohydrolase, EC 3.5.1.4
   H2O + H+ + 2-Phenylacetamide <=> NH3 + PACT  (cytosol)
   Genes: 1590_._608_._peg_._1141

2. acetaldehyde:NAD+ oxidoreductase (CoA-acetylating), EC 1.2.1.10
   NAD + CoA + Acetaldehyde <=> NADH + Acetyl-CoA + H+  (cytosol)
   Genes: 1590_._608_._peg_._1971 or 1590_._608_._peg_._2947

3. L-Phenylalanine:2-oxoglutarate aminotransferase, EC 2.6.1.1, 2.6.1.5, 2.6.1.57
   2-Oxoglutarate + L-Phenylalanine <=> L-Glutamate + Phenylpyruvate  (cytosol)
   Genes: 1590_._608_._peg_._3235

Genes: 1590_._608_._peg_._1141, 1590_._608_._peg_._1971, 1590_._608_._peg_._2947, 1590_._608_._peg_._3235

Subsystem: Phenylalanine metabolism